Carbapenem biosynthesis - Streptococcus salivarius NCTC 8618
KEGG pathway strs00332
Organism: Streptococcus salivarius NCTC 8618 (Prokaryotes > Bacteria > Bacilli > Streptococcus)
The steps and any description are KEGG's general ones. This genome's genes are matched to them by orthology.
Class: Metabolism > Biosynthesis of other secondary metabolites

[Reactions]
  L-Glutamate => L-Glutamyl 5-phosphate. ATP + L-Glutamate <=> ADP + L-Glutamyl 5-phosphate (R00239, EC 2.7.2.11). Catalysed by glutamate 5-kinase: SSAL8618_08715.
  L-Glutamyl 5-phosphate => L-Glutamate 5-semialdehyde. L-Glutamate 5-semialdehyde + Orthophosphate + NADP+ <=> L-Glutamyl 5-phosphate + NADPH + H+ (R03313, EC 1.2.1.41). Catalysed by glutamate-5-semialdehyde dehydrogenase: SSAL8618_08710.
